AGORA2 Escherichia coli O111 H11 str CFSAN001630: Fatty acid synthesis
Organism: Escherichia coli O111 H11 str CFSAN001630
127 reactions and 8 genes.

reaction | equation | compartment | EC | gene rule | PMID
10-methyl-trans-undec-2-enoyl-ACPNAD+ oxidoreductase (A-specific) | 10-methyl-trans-undec-2-enoyl-ACP + H+ + NADH => 10-methyl-undecanoyl-ACP + NAD+ | cytosol | 1.3.1.9 | CFSAN001630_RS25595 | -
10-methyl-undecanoyl-ACPmalonyl-[acyl-carrier-protein] C-acyltransferase (decarboxylating) | 10-methyl-undecanoyl-ACP + H+ + Malonyl-[acyl-carrier protein] => 12-methyl-3-oxo-tridecanoyl-ACP + acyl carrier protein + CO2 | cytosol | 2.3.1.41 | CFSAN001630_RS00325 and CFSAN001630_RS00305 | -
12-methyl-3-oxo-tridecanoyl-ACPNADP+ oxidoreductase | 12-methyl-3-oxo-tridecanoyl-ACP + H+ + NADPH <=> 12-methyl-3-hydroxy-tridecanoyl-ACP + NADP+ | cytosol | 1.1.1.100 | CFSAN001630_RS00315 | -
Fatty-acyl-ACP synthase (n-C14:0ACP), reversed | acyl carrier protein + CO2 + H2O + Myristoyl-ACP (n-C14:0ACP) + 2 NADP+ => Dodecanoyl-ACP (n-C12:0ACP) + 3 H+ + Malonyl-[acyl-carrier protein] + 2 NADPH | cytosol | - | - | -
3-oxoacyl-[acyl-carrier-protein] synthase (n-C14:0) | Dodecanoyl-ACP (n-C12:0ACP) + H+ + Malonyl-[acyl-carrier protein] => 3-Oxotetradecanoyl-[acyl-carrier protein] + acyl carrier protein + CO2 | cytosol | 2.3.1.41 | (CFSAN001630_RS00325 and CFSAN001630_RS00305) or CFSAN001630_RS17715 | -
3-oxoacyl-[acyl-carrier-protein] reductase (n-C14:0) | 3-Oxotetradecanoyl-[acyl-carrier protein] + H+ + NADPH <=> (R)-3-Hydroxytetradecanoyl-[acyl-carrier protein] + NADP+ | cytosol | 1.1.1.100 | CFSAN001630_RS00315 | -
3-hydroxyacyl-[acyl-carrier-protein] dehydratase (n-C14:0) | (R)-3-Hydroxytetradecanoyl-[acyl-carrier protein] => H2O + trans-Tetradec-2-enoyl-[acyl-carrier protein] | cytosol | 4.2.1.59 | - | -
enoyl-[acyl-carrier-protein] reductase (NADH) (n-C14:0) | H+ + NADH + trans-Tetradec-2-enoyl-[acyl-carrier protein] => Myristoyl-ACP (n-C14:0ACP) + NAD+ | cytosol | 1.3.1.9 | CFSAN001630_RS25595 | -
3-oxoacyl-[acyl-carrier-protein] synthase (n-C16:0) | H+ + Malonyl-[acyl-carrier protein] + Myristoyl-ACP (n-C14:0ACP) => 3-Oxohexadecanoyl-[acyl-carrier protein] + acyl carrier protein + CO2 | cytosol | 2.3.1.41 | (CFSAN001630_RS00305 and CFSAN001630_RS00325) or CFSAN001630_RS17715 | -
3-oxoacyl-[acyl-carrier-protein] reductase (n-C16:0) | 3-Oxohexadecanoyl-[acyl-carrier protein] + H+ + NADPH <=> R-3-hydroxypalmitoyl-[acyl-carrier protein] + NADP+ | cytosol | 1.1.1.100 | CFSAN001630_RS00315 | -
3-hydroxyacyl-[acyl-carrier-protein] dehydratase (n-C16:0) | R-3-hydroxypalmitoyl-[acyl-carrier protein] => H2O + trans-Hexadec-2-enoyl-[acyl-carrier protein] | cytosol | 4.2.1.59 | - | -
enoyl-[acyl-carrier-protein] reductase (NADH) (n-C16:0) | H+ + NADH + trans-Hexadec-2-enoyl-[acyl-carrier protein] => NAD+ + Palmitoyl-ACP (n-C16:0ACP) | cytosol | 1.3.1.9 | CFSAN001630_RS25595 | -
3-oxoacyl-[acyl-carrier-protein] synthase (n-C18:0) | H+ + Malonyl-[acyl-carrier protein] + Palmitoyl-ACP (n-C16:0ACP) => 3-Oxooctadecanoyl-[acyl-carrier protein] + acyl carrier protein + CO2 | cytosol | 2.3.1.41 | CFSAN001630_RS00325 and CFSAN001630_RS00305 | -
3-oxoacyl-[acyl-carrier-protein] reductase (n-C18:0) | 3-Oxooctadecanoyl-[acyl-carrier protein] + H+ + NADPH <=> (R)-3-Hydroxyoctadecanoyl-[acyl-carrier protein] + NADP+ | cytosol | 1.1.1.100 | CFSAN001630_RS00315 | -
3-hydroxyacyl-[acyl-carrier-protein] dehydratase (n-C18:0) | (R)-3-Hydroxyoctadecanoyl-[acyl-carrier protein] => H2O + trans-octadec-2-enoyl-[acyl-carrier protein] | cytosol | 4.2.1.59 | - | -
enoyl-[acyl-carrier-protein] reductase (NADH) (n-C18:0) | H+ + NADH + trans-octadec-2-enoyl-[acyl-carrier protein] => NAD+ + Octadecanoyl-ACP (n-C18:0ACP) | cytosol | 1.3.1.9 | CFSAN001630_RS25595 | -
3-oxoacyl-[acyl-carrier-protein] synthase (n-C10:0) | H+ + Malonyl-[acyl-carrier protein] + Octanoyl-ACP (n-C8:0ACP) => 3-Oxodecanoyl-[acyl-carrier protein] + acyl carrier protein + CO2 | cytosol | 2.3.1.41 | (CFSAN001630_RS00305 and CFSAN001630_RS00325) or CFSAN001630_RS17715 | -
3-oxoacyl-[acyl-carrier-protein] reductase (n-C10:0) | 3-Oxodecanoyl-[acyl-carrier protein] + H+ + NADPH <=> (R)-3-Hydroxydecanoyl-[acyl-carrier protein] + NADP+ | cytosol | 1.1.1.100 | CFSAN001630_RS00315 | -
3-hydroxyacyl-[acyl-carrier-protein] dehydratase (n-C10:0) | (R)-3-Hydroxydecanoyl-[acyl-carrier protein] => H2O + trans-Dec-2-enoyl-[acyl-carrier protein] | cytosol | 4.2.1.59 | - | -
enoyl-[acyl-carrier-protein] reductase (NADH) (n-C10:0) | H+ + NADH + trans-Dec-2-enoyl-[acyl-carrier protein] => Decanoyl-ACP (n-C10:0ACP) + NAD+ | cytosol | 1.3.1.9 | CFSAN001630_RS25595 | -
3-oxoacyl-[acyl-carrier-protein] synthase (n-C12:0) | Decanoyl-ACP (n-C10:0ACP) + H+ + Malonyl-[acyl-carrier protein] => 3-Oxododecanoyl-[acyl-carrier protein] + acyl carrier protein + CO2 | cytosol | 2.3.1.41 | (CFSAN001630_RS00325 and CFSAN001630_RS00305) or CFSAN001630_RS17715 | -
3-oxoacyl-[acyl-carrier-protein] reductase (n-C12:0) | 3-Oxododecanoyl-[acyl-carrier protein] + H+ + NADPH <=> (R)-3-Hydroxydodecanoyl-[acyl-carrier protein] + NADP+ | cytosol | 1.1.1.100 | CFSAN001630_RS00315 | -
3-hydroxyacyl-[acyl-carrier-protein] dehydratase (n-C12:0) | (R)-3-Hydroxydodecanoyl-[acyl-carrier protein] => H2O + trans-Dodec-2-enoyl-[acyl-carrier protein] | cytosol | 4.2.1.59 | - | -
enoyl-[acyl-carrier-protein] reductase (NADH) (n-C12:0) | H+ + NADH + trans-Dodec-2-enoyl-[acyl-carrier protein] => Dodecanoyl-ACP (n-C12:0ACP) + NAD+ | cytosol | 1.3.1.9 | CFSAN001630_RS25595 | -
10-methyl-dodecanoyl-ACPmalonyl-[acyl-carrier-protein] C-acyltransferase (decarboxylating) | 10-methyl-dodecanoyl-ACP + H+ + Malonyl-[acyl-carrier protein] => 12-methyl-3-oxo-tetra-decanoyl-ACP + acyl carrier protein + CO2 | cytosol | 2.3.1.41 | CFSAN001630_RS00305 and CFSAN001630_RS00325 | -
12-methyl-3-oxo-tetra-decanoyl-ACPNADP+ oxidoreductase | 12-methyl-3-oxo-tetra-decanoyl-ACP + H+ + NADPH <=> 12-methyl-3-hydroxy-tetra-decanoyl-ACP + NADP+ | cytosol | 1.1.1.100 | CFSAN001630_RS00315 | -
12-methyl-3-hydroxy-tetra-decanoyl-ACP hydro-lyase | 12-methyl-3-hydroxy-tetra-decanoyl-ACP => 12-methyl-trans-tetra-dec-2-enoyl-ACP + H2O | cytosol | 4.2.1.59 | - | -
12-methyl-trans-tetra-dec-2-enoyl-ACPNAD+ oxidoreductase (A-specific) | 12-methyl-trans-tetra-dec-2-enoyl-ACP + H+ + NADH => 12-methyl-tetra-decanoyl-ACP + NAD+ | cytosol | 1.3.1.9 | CFSAN001630_RS25595 | -
12-methyl-tetra-decanoyl-ACPmalonyl-[acyl-carrier-protein] C-acyltransferase (decarboxylating) | 12-methyl-tetra-decanoyl-ACP + H+ + Malonyl-[acyl-carrier protein] => 14-methyl-3-oxo-hexa-decanoyl-ACP + acyl carrier protein + CO2 | cytosol | 2.3.1.41 | CFSAN001630_RS00325 and CFSAN001630_RS00305 | -
14-methyl-3-oxo-hexa-decanoyl-ACPNADP+ oxidoreductase | 14-methyl-3-oxo-hexa-decanoyl-ACP + H+ + NADPH <=> 14-methyl-3-hydroxy-hexa-decanoyl-ACP + NADP+ | cytosol | 1.1.1.100 | CFSAN001630_RS00315 | -
14-methyl-3-hydroxy-hexa-decanoyl-ACP hydro-lyase | 14-methyl-3-hydroxy-hexa-decanoyl-ACP => 14-methyl-trans-hexa-dec-2-enoyl-ACP + H2O | cytosol | 4.2.1.59 | - | -
14-methyl-trans-hexa-dec-2-enoyl-ACPNAD+ oxidoreductase (A-specific) | 14-methyl-trans-hexa-dec-2-enoyl-ACP + H+ + NADH => 14-methyl-hexa-decanoyl-ACP + NAD+ | cytosol | 1.3.1.9 | CFSAN001630_RS25595 | -
11-methyl-dodecanoyl-ACPmalonyl-[acyl-carrier-protein] C-acyltransferase (decarboxylating) | 11-methyl-dodecanoyl-ACP + H+ + Malonyl-[acyl-carrier protein] => 13-methyl-3-oxo-tetra-decanoyl-ACP + acyl carrier protein + CO2 | cytosol | 2.3.1.41 | CFSAN001630_RS00305 and CFSAN001630_RS00325 | -
13-methyl-3-oxo-tetra-decanoyl-ACPNADP+ oxidoreductase | 13-methyl-3-oxo-tetra-decanoyl-ACP + H+ + NADPH <=> 13-methyl-3-hydroxy-tetra-decanoyl-ACP + NADP+ | cytosol | 1.1.1.100 | CFSAN001630_RS00315 | -
13-methyl-3-hydroxy-tetra-decanoyl-ACP hydro-lyase | 13-methyl-3-hydroxy-tetra-decanoyl-ACP => 13-methyl-trans-tetra-dec-2-enoyl-ACP + H2O | cytosol | 4.2.1.59 | - | -
13-methyl-trans-tetra-dec-2-enoyl-ACPNAD+ oxidoreductase (A-specific) | 13-methyl-trans-tetra-dec-2-enoyl-ACP + H+ + NADH => 13-methyl-tetra-decanoyl-ACP + NAD+ | cytosol | 1.3.1.9 | CFSAN001630_RS25595 | -
13-methyl-tetra-decanoyl-ACPmalonyl-[acyl-carrier-protein] C-acyltransferase (decarboxylating) | 13-methyl-tetra-decanoyl-ACP + H+ + Malonyl-[acyl-carrier protein] => 15-methyl-3-oxo-hexa-decanoyl-ACP + acyl carrier protein + CO2 | cytosol | 2.3.1.41 | CFSAN001630_RS00325 and CFSAN001630_RS00305 | -
15-methyl-3-oxo-hexa-decanoyl-ACPNADP+ oxidoreductase | 15-methyl-3-oxo-hexa-decanoyl-ACP + H+ + NADPH <=> 15-methyl-3-hydroxy-hexa-decanoyl-ACP + NADP+ | cytosol | 1.1.1.100 | CFSAN001630_RS00315 | -
15-methyl-3-hydroxy-hexa-decanoyl-ACP hydro-lyase | 15-methyl-3-hydroxy-hexa-decanoyl-ACP => 15-methyl-trans-hexa-dec-2-enoyl-ACP + H2O | cytosol | 4.2.1.59 | - | -
15-methyl-trans-hexa-dec-2-enoyl-ACPNAD+ oxidoreductase (A-specific) | 15-methyl-trans-hexa-dec-2-enoyl-ACP + H+ + NADH => 15-methyl-hexa-decanoyl-ACP + NAD+ | cytosol | 1.3.1.9 | CFSAN001630_RS25595 | -
12-methyl-tridecanoyl-ACPmalonyl-[acyl-carrier-protein] C-acyltransferase (decarboxylating) | 12-methyl-tridecanoyl-ACP + H+ + Malonyl-[acyl-carrier protein] => 14-methyl-3-oxo-pentadecanoyl-ACP + acyl carrier protein + CO2 | cytosol | 2.3.1.41 | CFSAN001630_RS00305 and CFSAN001630_RS00325 | -
14-methyl-3-oxo-pentadecanoyl-ACPNADP+ oxidoreductase | 14-methyl-3-oxo-pentadecanoyl-ACP + H+ + NADPH <=> 14-methyl-3-hydroxy-pentadecanoyl-ACP + NADP+ | cytosol | 1.1.1.100 | CFSAN001630_RS00315 | -
2-methylpropionyl-ACPmalonyl-[acyl-carrier-protein] C-acyltransferase (decarboxylating) | 2-methylpropionyl-ACP,isobutyryl-ACP + H+ + Malonyl-[acyl-carrier protein] => 4-methyl-3-oxo-pentanoyl-ACP + acyl carrier protein + CO2 | cytosol | 2.3.1.41 | CFSAN001630_RS00305 and CFSAN001630_RS00325 | -
4-methyl-3-oxo-pentanoyl-ACPNADP+ oxidoreductase | 4-methyl-3-oxo-pentanoyl-ACP + H+ + NADPH <=> 4-methyl-3-hydroxy-pentanoyl-ACP + NADP+ | cytosol | 1.1.1.100 | CFSAN001630_RS00315 | -
3-methylbutanoyl-ACPmalonyl-[acyl-carrier-protein] C-acyltransferase (decarboxylating) | 3-methylbutanoyl-ACP,isovaleryl-ACP + H+ + Malonyl-[acyl-carrier protein] => 5-methyl-3-oxo-hexanoyl-ACP + acyl carrier protein + CO2 | cytosol | 2.3.1.41 | CFSAN001630_RS00325 and CFSAN001630_RS00305 | -
5-methyl-3-oxo-hexanoyl-ACPNADP+ oxidoreductase | 5-methyl-3-oxo-hexanoyl-ACP + H+ + NADPH <=> 5-methyl-3-hydroxy-hexanoyl-ACP + NADP+ | cytosol | 1.1.1.100 | CFSAN001630_RS00315 | -
5-methyl-3-hydroxy-hexanoyl-ACP hydro-lyase | 5-methyl-3-hydroxy-hexanoyl-ACP => 5-methyl-trans-hex-2-enoyl-ACP + H2O | cytosol | 4.2.1.59 | - | -
5-methyl-trans-hex-2-enoyl-ACPNAD+ oxidoreductase (A-specific) | 5-methyl-trans-hex-2-enoyl-ACP + H+ + NADH => 5-methyl-hexanoyl-ACP + NAD+ | cytosol | 1.3.1.9 | CFSAN001630_RS25595 | -
5-methyl-hexanoyl-ACPmalonyl-[acyl-carrier-protein] C-acyltransferase (decarboxylating) | 5-methyl-hexanoyl-ACP + H+ + Malonyl-[acyl-carrier protein] => 7-methyl-3-oxo-octanoyl-ACP + acyl carrier protein + CO2 | cytosol | 2.3.1.41 | CFSAN001630_RS00325 and CFSAN001630_RS00305 | -
7-methyl-3-oxo-octanoyl-ACPNADP+ oxidoreductase | 7-methyl-3-oxo-octanoyl-ACP + H+ + NADPH <=> 7-methyl-3-hydroxy-octanoyl-ACP + NADP+ | cytosol | 1.1.1.100 | CFSAN001630_RS00315 | -
7-methyl-3-hydroxy-octanoyl-ACP hydro-lyase | 7-methyl-3-hydroxy-octanoyl-ACP => 7-methyl-trans-oct-2-enoyl-ACP + H2O | cytosol | 4.2.1.59 | - | -
7-methyl-trans-oct-2-enoyl-ACPNAD+ oxidoreductase (A-specific) | 7-methyl-trans-oct-2-enoyl-ACP + H+ + NADH => 7-methyl-octanoyl-ACP + NAD+ | cytosol | 1.3.1.9 | CFSAN001630_RS25595 | -
7-methyl-octanoyl-ACPmalonyl-[acyl-carrier-protein] C-acyltransferase (decarboxylating) | 7-methyl-octanoyl-ACP + H+ + Malonyl-[acyl-carrier protein] => 9-methyl-3-oxo-decanoyl-ACP + acyl carrier protein + CO2 | cytosol | 2.3.1.41 | CFSAN001630_RS00305 and CFSAN001630_RS00325 | -
9-methyl-3-oxo-decanoyl-ACPNADP+ oxidoreductase | 9-methyl-3-oxo-decanoyl-ACP + H+ + NADPH <=> 9-methyl-3-hydroxy-decanoyl-ACP + NADP+ | cytosol | 1.1.1.100 | CFSAN001630_RS00315 | -
9-methyl-3-hydroxy-decanoyl-ACP hydro-lyase | 9-methyl-3-hydroxy-decanoyl-ACP => 9-methyl-trans-dec-2-enoyl-ACP + H2O | cytosol | 4.2.1.59 | - | -
9-methyl-trans-dec-2-enoyl-ACPNAD+ oxidoreductase (A-specific) | 9-methyl-trans-dec-2-enoyl-ACP + H+ + NADH => 9-methyl-decanoyl-ACP + NAD+ | cytosol | 1.3.1.9 | CFSAN001630_RS25595 | -
9-methyl-decanoyl-ACPmalonyl-[acyl-carrier-protein] C-acyltransferase (decarboxylating) | 9-methyl-decanoyl-ACP + H+ + Malonyl-[acyl-carrier protein] => 11-methyl-3-oxo-dodecanoyl-ACP + acyl carrier protein + CO2 | cytosol | 2.3.1.41 | CFSAN001630_RS00325 and CFSAN001630_RS00305 | -
11-methyl-3-oxo-dodecanoyl-ACPNADP+ oxidoreductase | 11-methyl-3-oxo-dodecanoyl-ACP + H+ + NADPH <=> 11-methyl-3-hydroxy-dodecanoyl-ACP + NADP+ | cytosol | 1.1.1.100 | CFSAN001630_RS00315 | -
11-methyl-3-hydroxy-dodecanoyl-ACP hydro-lyase | 11-methyl-3-hydroxy-dodecanoyl-ACP => 11-methyl-trans-dodec-2-enoyl-ACP + H2O | cytosol | 4.2.1.59 | - | -
11-methyl-trans-dodec-2-enoyl-ACPNAD+ oxidoreductase (A-specific) | 11-methyl-trans-dodec-2-enoyl-ACP + H+ + NADH => 11-methyl-dodecanoyl-ACP + NAD+ | cytosol | 1.3.1.9 | CFSAN001630_RS25595 | -
4-methyl-3-oxo-hexanoyl-ACPmalonyl-[acyl-carrier-protein] C-acyltransferase (decarboxylating) | 2-methylbutanoyl-ACP,2-methylbutyryl-ACP + H+ + Malonyl-[acyl-carrier protein] => 4-methyl-3-oxo-hexanoyl-ACP + acyl carrier protein + CO2 | cytosol | 2.3.1.41 | CFSAN001630_RS00305 and CFSAN001630_RS00325 | -
4-methyl-3-oxo-hexanoyl-ACPNADP+ oxidoreductase | 4-methyl-3-oxo-hexanoyl-ACP + H+ + NADPH <=> 4-methyl-3-hydroxy-hexanoyl-ACP + NADP+ | cytosol | 1.1.1.100 | CFSAN001630_RS00315 | -
4-methyl-3-hydroxy-hexanoyl-ACP hydro-lyase | 4-methyl-3-hydroxy-hexanoyl-ACP => 4-methyl-trans-hex-2-enoyl-ACP + H2O | cytosol | 4.2.1.59 | - | -
4-methyl-trans-hex-2-enoyl-ACPNAD+ oxidoreductase (A-specific) | 4-methyl-trans-hex-2-enoyl-ACP + H+ + NADH => 4-methyl-hexanoyl-ACP + NAD+ | cytosol | 1.3.1.9 | CFSAN001630_RS25595 | -
4-methyl-hexanoyl-ACPmalonyl-[acyl-carrier-protein] C-acyltransferase (decarboxylating) | 4-methyl-hexanoyl-ACP + H+ + Malonyl-[acyl-carrier protein] => 6-methyl-3-oxo-octanoyl-ACP + acyl carrier protein + CO2 | cytosol | 2.3.1.41 | CFSAN001630_RS00325 and CFSAN001630_RS00305 | -
6-methyl-3-oxo-octanoyl-ACPNADP+ oxidoreductase | 6-methyl-3-oxo-octanoyl-ACP + H+ + NADPH <=> 6-methyl-3-hydroxy-octanoyl-ACP + NADP+ | cytosol | 1.1.1.100 | CFSAN001630_RS00315 | -
6-methyl-3-hydroxy-octanoyl-ACP hydro-lyase | 6-methyl-3-hydroxy-octanoyl-ACP => 6-methyl-trans-oct-2-enoyl-ACP + H2O | cytosol | 4.2.1.59 | - | -
6-methyl-trans-oct-2-enoyl-ACPNAD+ oxidoreductase (A-specific) | 6-methyl-trans-oct-2-enoyl-ACP + H+ + NADH => 6-methyl-octanoyl-ACP + NAD+ | cytosol | 1.3.1.9 | CFSAN001630_RS25595 | -
6-methyl-octanoyl-ACPmalonyl-[acyl-carrier-protein] C-acyltransferase (decarboxylating) | 6-methyl-octanoyl-ACP + H+ + Malonyl-[acyl-carrier protein] => 8-methyl-3-oxo-decanoyl-ACP + acyl carrier protein + CO2 | cytosol | 2.3.1.41 | CFSAN001630_RS00305 and CFSAN001630_RS00325 | -
8-methyl-3-oxo-decanoyl-ACPNADP+ oxidoreductase | 8-methyl-3-oxo-decanoyl-ACP + H+ + NADPH <=> 8-methyl-3-hydroxy-decanoyl-ACP + NADP+ | cytosol | 1.1.1.100 | CFSAN001630_RS00315 | -
8-methyl-3-hydroxy-decanoyl-ACP hydro-lyase | 8-methyl-3-hydroxy-decanoyl-ACP => 8-methyl-trans-dec-2-enoyl-ACP + H2O | cytosol | 4.2.1.59 | - | -
8-methyl-trans-dec-2-enoyl-ACPNAD+ oxidoreductase (A-specific) | 8-methyl-trans-dec-2-enoyl-ACP + H+ + NADH => 8-methyl-decanoyl-ACP + NAD+ | cytosol | 1.3.1.9 | CFSAN001630_RS25595 | -
8-methyl-decanoyl-ACPmalonyl-[acyl-carrier-protein] C-acyltransferase (decarboxylating) | 8-methyl-decanoyl-ACP + H+ + Malonyl-[acyl-carrier protein] => 10-methyl-3-oxo-dodecanoyl-ACP + acyl carrier protein + CO2 | cytosol | 2.3.1.41 | CFSAN001630_RS00305 and CFSAN001630_RS00325 | -
10-methyl-3-oxo-dodecanoyl-ACPNADP+ oxidoreductase | 10-methyl-3-oxo-dodecanoyl-ACP + H+ + NADPH <=> 10-methyl-3-hydroxy-dodecanoyl-ACP + NADP+ | cytosol | 1.1.1.100 | CFSAN001630_RS00315 | -
10-methyl-3-hydroxy-dodecanoyl-ACP hydro-lyase | 10-methyl-3-hydroxy-dodecanoyl-ACP => 10-methyl-trans-dodec-2-enoyl-ACP + H2O | cytosol | 4.2.1.59 | - | -
10-methyl-trans-dodec-2-enoyl-ACPNAD+ oxidoreductase (A-specific) | 10-methyl-trans-dodec-2-enoyl-ACP + H+ + NADH => 10-methyl-dodecanoyl-ACP + NAD+ | cytosol | 1.3.1.9 | CFSAN001630_RS25595 | -
4-methyl-pentanoyl-ACPmalonyl-[acyl-carrier-protein] C-acyltransferase (decarboxylating) | 4-methyl-pentanoyl-ACP + H+ + Malonyl-[acyl-carrier protein] => 6-methyl-3-oxo-heptanoyl-ACP + acyl carrier protein + CO2 | cytosol | 2.3.1.41 | CFSAN001630_RS00325 and CFSAN001630_RS00305 | -
6-methyl-3-oxo-heptanoyl-ACPNADP+ oxidoreductase | 6-methyl-3-oxo-heptanoyl-ACP + H+ + NADPH <=> 6-methyl-3-hydroxy-heptanoyl-ACP + NADP+ | cytosol | 1.1.1.100 | CFSAN001630_RS00315 | -
3-oxoacyl-[acyl-carrier-protein] synthase (n-C6:0) | Butyryl-ACP (n-C4:0ACP) + H+ + Malonyl-[acyl-carrier protein] => 3-Oxohexanoyl-[acyl-carrier protein] + acyl carrier protein + CO2 | cytosol | 2.3.1.41 | (CFSAN001630_RS00305 and CFSAN001630_RS00325) or CFSAN001630_RS17715 | -
3-oxoacyl-[acyl-carrier-protein] reductase (n-C6:0) | 3-Oxohexanoyl-[acyl-carrier protein] + H+ + NADPH <=> (R)-3-Hydroxyhexanoyl-[acyl-carrier protein] + NADP+ | cytosol | 1.1.1.100 | CFSAN001630_RS00315 | -
3-hydroxyacyl-[acyl-carrier-protein] dehydratase (n-C6:0) | (R)-3-Hydroxyhexanoyl-[acyl-carrier protein] => H2O + trans-Hex-2-enoyl-[acyl-carrier protein] | cytosol | 4.2.1.59 | - | -
enoyl-[acyl-carrier-protein] reductase (NADH) (n-C6:0) | H+ + NADH + trans-Hex-2-enoyl-[acyl-carrier protein] => Hexanoyl-ACP (n-C6:0ACP) + NAD+ | cytosol | 1.3.1.9 | CFSAN001630_RS25595 | -
3-oxoacyl-[acyl-carrier-protein] synthase (n-C8:0) | H+ + Hexanoyl-ACP (n-C6:0ACP) + Malonyl-[acyl-carrier protein] => 3-Oxooctanoyl-[acyl-carrier protein] + acyl carrier protein + CO2 | cytosol | 2.3.1.41 | (CFSAN001630_RS00325 and CFSAN001630_RS00305) or CFSAN001630_RS17715 | -
3-oxoacyl-[acyl-carrier-protein] reductase (n-C8:0) | 3-Oxooctanoyl-[acyl-carrier protein] + H+ + NADPH <=> (R)-3-Hydroxyoctanoyl-[acyl-carrier protein] + NADP+ | cytosol | 1.1.1.100 | CFSAN001630_RS00315 | -
3-hydroxyacyl-[acyl-carrier-protein] dehydratase (n-C8:0) | (R)-3-Hydroxyoctanoyl-[acyl-carrier protein] => H2O + trans-Oct-2-enoyl-[acyl-carrier protein] | cytosol | 4.2.1.59 | - | -
enoyl-[acyl-carrier-protein] reductase (NADH) (n-C8:0) | H+ + NADH + trans-Oct-2-enoyl-[acyl-carrier protein] => NAD+ + Octanoyl-ACP (n-C8:0ACP) | cytosol | 1.3.1.9 | CFSAN001630_RS25595 | -
6-methyl-heptanoyl-ACPmalonyl-[acyl-carrier-protein] C-acyltransferase (decarboxylating) | 6-methyl-heptanoyl-ACP + H+ + Malonyl-[acyl-carrier protein] => 8-methyl-3-oxo-nonanoyl-ACP + acyl carrier protein + CO2 | cytosol | 2.3.1.41 | CFSAN001630_RS00305 and CFSAN001630_RS00325 | -
8-methyl-3-oxo-nonanoyl-ACPNADP+ oxidoreductase | 8-methyl-3-oxo-nonanoyl-ACP + H+ + NADPH <=> 8-methyl-3-hydroxy-nonanoyl-ACP + NADP+ | cytosol | 1.1.1.100 | CFSAN001630_RS00315 | -
8-methyl-nonanoyl-ACPmalonyl-[acyl-carrier-protein] C-acyltransferase (decarboxylating) | 8-methyl-nonanoyl-ACP + H+ + Malonyl-[acyl-carrier protein] => 10-methyl-3-oxo-undecanoyl-ACP + acyl carrier protein + CO2 | cytosol | 2.3.1.41 | CFSAN001630_RS00305 and CFSAN001630_RS00325 | -
10-methyl-3-oxo-undecanoyl-ACPNADP+ oxidoreductase | 10-methyl-3-oxo-undecanoyl-ACP + H+ + NADPH <=> 10-methyl-3-hydroxy-undecanoyl-ACP + NADP+ | cytosol | 1.1.1.100 | CFSAN001630_RS00315 | -
beta-ketoacyl-ACP synthase | Acetyl-ACP + H+ + Malonyl-[acyl-carrier protein] => acyl carrier protein + Acetoacetyl-ACP + CO2 | cytosol | 2.3.1.41 | (CFSAN001630_RS00305 and CFSAN001630_RS00325) or CFSAN001630_RS17715 | -
3-oxoacyl-[acyl-carrier-protein] reductase (n-C4:0) | Acetoacetyl-ACP + H+ + NADPH <=> (3R)-3-Hydroxyacyl-[acyl-carrier protein] + NADP+ | cytosol | 1.1.1.100 | CFSAN001630_RS00315 | -
3-hydroxyacyl-[acyl-carrier-protein] dehydratase (n-C4:0) | (3R)-3-Hydroxyacyl-[acyl-carrier protein] => But-2-enoyl-[acyl-carrier protein] + H2O | cytosol | 4.2.1.59 | - | -
enoyl-[acyl-carrier-protein] reductase (NADH) (n-C4:0) | But-2-enoyl-[acyl-carrier protein] + H+ + NADH => Butyryl-ACP (n-C4:0ACP) + NAD+ | cytosol | 1.3.1.9 | CFSAN001630_RS25595 | -
12-methyl-trans-tridec-2-enoyl-ACPNAD+ oxidoreductase (A-specific) | 12-methyl-trans-tridec-2-enoyl-ACP + H+ + NADH => 12-methyl-tridecanoyl-ACP + NAD+ | cytosol | 1.3.1.9 | CFSAN001630_RS25595 | -
14-methyl-trans-pentadec-2-enoyl-ACPNAD+ oxidoreductase (A-specific) | 14-methyl-trans-pentadec-2-enoyl-ACP + H+ + NADH => 14-methyl-pentadecanoyl-ACP + NAD+ | cytosol | 1.3.1.9 | CFSAN001630_RS25595 | -
4-methyl-trans-pent-2-enoyl-ACPNAD+ oxidoreductase (A-specific) | 4-methyl-trans-pent-2-enoyl-ACP + H+ + NADH => 4-methyl-pentanoyl-ACP + NAD+ | cytosol | 1.3.1.9 | CFSAN001630_RS25595 | -
6-methyl-trans-hept-2-enoyl-ACPNAD+ oxidoreductase (A-specific) | 6-methyl-trans-hept-2-enoyl-ACP + H+ + NADH => 6-methyl-heptanoyl-ACP + NAD+ | cytosol | 1.3.1.9 | CFSAN001630_RS25595 | -
8-methyl-trans-non-2-enoyl-ACPNAD+ oxidoreductase (A-specific) | 8-methyl-trans-non-2-enoyl-ACP + H+ + NADH => 8-methyl-nonanoyl-ACP + NAD+ | cytosol | 1.3.1.9 | CFSAN001630_RS25595 | -
3-hydroxyacyl-CoA dehydratase (3-hydroxyisobutyryl-CoA) | 2-Methylprop-2-enoyl-CoA + H2O => (S)-3-Hydroxyisobutyryl-CoA | cytosol | 4.2.1.17 | CFSAN001630_RS04025 or CFSAN001630_RS17630 | -
2-Methylprop-2-enoyl-CoA (2-Methylbut-2-enoyl-CoA) | 2-methylcrotonoyl-CoA(4-) + H2O <=> (2S,3S)-3-hydroxy-2-methylbutanoyl-CoA(4-) | cytosol | 4.2.1.17 | CFSAN001630_RS04025 or CFSAN001630_RS17630 | -
3-hydroxyacyl-CoA dehydrogenase (2-Methylacetoacetyl-CoA) | (2S,3S)-3-hydroxy-2-methylbutanoyl-CoA(4-) + NAD+ <=> 2-methylacetoacetyl-CoA(4-) + H+ + NADH | cytosol | 1.1.1.35 | (CFSAN001630_RS04025 or CFSAN001630_RS17630) and unknown gene | -
Fatty-Acid- Coenzyme A Ligase (Tetradecanoate) | ATP + CoA + tetradecanoate (n-C14:0) => AMP + Diphosphate + Tetradecanoyl-CoA (n-C14:0CoA) | cytosol | 6.2.1.3 | CFSAN001630_RS02765 | -
C160 Fatty Acid Activation | ATP + CoA + Hexadecanoate (n-C16:0) => AMP + Palmitoyl-CoA (n-C16:0CoA) + Diphosphate | cytosol | 6.2.1.3 | CFSAN001630_RS02765 | -
Fatty-Acid- Coenzyme A Ligase (Hexadecenoate) | ATP + CoA + Hexadecenoate (n-C16:1) <=> AMP + Hexadecenoyl-CoA (n-C16:1CoA) + Diphosphate | cytosol | - | CFSAN001630_RS02765 | -
C180 Fatty Acid Activation | ATP + CoA + octadecanoate (n-C18:0) => AMP + Diphosphate + Stearoyl-CoA (n-C18:0CoA) | cytosol | 6.2.1.3 | CFSAN001630_RS02765 | -
C181 Fatty Acid Activation | ATP + CoA + octadecenoate (n-C18:1) => AMP + Octadecenoyl-CoA (n-C18:1CoA) + Diphosphate | cytosol | 6.2.1.3 | CFSAN001630_RS02765 | -
fatty-acid--CoA ligase (ANTEISO15) | ATP + CoA + Fatty acid (Anteiso-C15:0) <=> fa4coa,Anteiso-C15:0 CoA Anteisopentadecanoyl-CoA + AMP + Diphosphate | cytosol | 6.2.1.3 | CFSAN001630_RS02765 | -
fatty-acid--CoA ligase (ANTEISO17) | ATP + CoA + Fatty acid (Anteiso-C17:0) <=> fa12coa,Anteiso-C17:0 CoA Anteisoheptadecanoyl-CoA + AMP + Diphosphate | cytosol | 6.2.1.3 | CFSAN001630_RS02765 | -
fatty-acid--CoA ligase (ISO14) | ATP + CoA + Fatty acid (Iso-C14:0) <=> AMP + fa1coa,Iso-C14:0 CoA Isotetradecanoyl-CoA + Diphosphate | cytosol | 6.2.1.3 | CFSAN001630_RS02765 | -
fatty-acid--CoA ligase (ISO15) | ATP + CoA + Fatty acid (Iso-C15:0) <=> AMP + fa3coa,Iso-C15:0 CoA Isopentadecanoyl-CoA + Diphosphate | cytosol | 6.2.1.3 | CFSAN001630_RS02765 | -
fatty-acid--CoA ligase (ISO16) | ATP + CoA + Fatty acid (iso-C16:0) <=> AMP + fa6coa,Iso-C16:0 CoA Isohexadecanoyl-CoA + Diphosphate | cytosol | 6.2.1.3 | CFSAN001630_RS02765 | -
fatty-acid--CoA ligase (ISO17) | ATP + CoA + Fatty acid (Iso-C17:0) <=> AMP + fa11coa, Iso-C17:0 CoA Isoheptadecanoyl-CoA + Diphosphate | cytosol | 6.2.1.3 | CFSAN001630_RS02765 | -
3-hydroxyacyl-CoA dehydrogenase (acetoacetyl-CoA) | Acetoacetyl-CoA + H+ + NADH <=> (S)-3-hydroxybutanoyl-CoA(4-) + NAD+ | cytosol | 1.1.1.35 | unknown gene and (CFSAN001630_RS04025 or CFSAN001630_RS17630) | -
3-hydroxyacyl-CoA dehydratase (3-hydroxybutanoyl-CoA) | (S)-3-hydroxybutanoyl-CoA(4-) <=> crotonoyl-CoA(4-) + H2O | cytosol | 4.2.1.17 | CFSAN001630_RS17630 or CFSAN001630_RS04025 | -
3-hydroxyacyl-CoA dehydrogenase (3-oxohexanoyl-CoA) | 3-Oxohexanoyl-CoA + H+ + NADH <=> (S)-3-Hydroxyhexanoyl-CoA + NAD+ | cytosol | 1.1.1.35 | (CFSAN001630_RS17630 or CFSAN001630_RS04025) and unknown gene | -
3-hydroxyacyl-CoA dehydrogenase (3-oxooctanoyl-CoA) | 3-Oxooctanoyl-CoA + H+ + NADH <=> (S)-3-Hydroxyoctanoyl-CoA + NAD+ | cytosol | 1.1.1.35 | (CFSAN001630_RS17630 or CFSAN001630_RS04025) and unknown gene | -
3-hydroxyacyl-CoA dehydratase (3-hydroxyoctanoyl-CoA) | (S)-3-Hydroxyoctanoyl-CoA <=> H2O + trans-Oct-2-enoyl-CoA | cytosol | 4.2.1.17 | CFSAN001630_RS17630 or CFSAN001630_RS04025 | -
3-hydroxyacyl-CoA dehydrogenase (3-oxodecanoyl-CoA) | 3-Oxodecanoyl-CoA + H+ + NADH <=> (S)-3-Hydroxydecanoyl-CoA + NAD+ | cytosol | 1.1.1.35 | unknown gene and (CFSAN001630_RS17630 or CFSAN001630_RS04025) | -
3-hydroxyacyl-CoA dehydratase (3-hydroxydecanoyl-CoA) | (S)-3-Hydroxydecanoyl-CoA <=> trans-Dec-2-enoyl-CoA + H2O | cytosol | 4.2.1.17 | CFSAN001630_RS04025 or CFSAN001630_RS17630 | -
3-hydroxyacyl-CoA dehydrogenase (3-oxododecanoyl-CoA) | 3-Oxododecanoyl-CoA + H+ + NADH <=> (S)-3-Hydroxydodecanoyl-CoA + NAD+ | cytosol | 1.1.1.35 | (CFSAN001630_RS04025 or CFSAN001630_RS17630) and unknown gene | -
3-hydroxyacyl-CoA dehydratase (3-hydroxydodecanoyl-CoA) | (S)-3-Hydroxydodecanoyl-CoA <=> trans-Dodec-2-enoyl-CoA + H2O | cytosol | 4.2.1.17 | CFSAN001630_RS17630 or CFSAN001630_RS04025 | -
3-hydroxyacyl-CoA dehydrogenase (3-oxotetradecanoyl-CoA) | 3-Oxotetradecanoyl-CoA + H+ + NADH <=> (S)-3-Hydroxytetradecanoyl-CoA + NAD+ | cytosol | 1.1.1.35 | (CFSAN001630_RS17630 or CFSAN001630_RS04025) and unknown gene | -
3-hydroxyacyl-CoA dehydratase (3-hydroxytetradecanoyl-CoA) | (S)-3-Hydroxytetradecanoyl-CoA <=> H2O + trans-Tetradec-2-enoyl-CoA | cytosol | 4.2.1.17 | CFSAN001630_RS17630 or CFSAN001630_RS04025 | -
3-hydroxyacyl-CoA dehydrogenase (3-oxohexadecanoyl-CoA) | 3-oxopalmitoyl-CoA(4-) + H+ + NADH <=> (S)-3-Hydroxyhexadecanoyl-CoA + NAD+ | cytosol | 1.1.1.35 | unknown gene and (CFSAN001630_RS04025 or CFSAN001630_RS17630) | -
3-hydroxyacyl-CoA dehydratase (3-hydroxyhexadecanoyl-CoA) | (S)-3-Hydroxyhexadecanoyl-CoA <=> H2O + trans-Hexadec-2-enoyl-CoA | cytosol | 4.2.1.17 | CFSAN001630_RS17630 or CFSAN001630_RS04025 | -
3-hydroxyadipyl-CoA dehydrogenase (NADH) | (3S)-3-Hydroxyadipyl-CoA + NAD+ => H+ + NADH + 3-Oxoadipyl-CoA | cytosol | 1.1.1.35 | unknown gene and (CFSAN001630_RS04025 or CFSAN001630_RS17630) | -